# Metabolic pathways - Nitrososphaera viennensis (part 4 of 4)
KEGG pathway nvn01100
Organism: Nitrososphaera viennensis (Prokaryotes > Archaea > Nitrososphaerota > Nitrososphaera)
Projected from a reference pathway through KEGG orthologs, so not all of it need apply to this organism.

[Further reactions]
* L-Glutamate <=> (S)-1-Pyrroline-5-carboxylate. (S)-1-Pyrroline-5-carboxylate + NAD+ + 2 H2O <=> L-Glutamate + NADH + H+ (R00707, EC 1.2.1.88). Catalysed by 1-pyrroline-5-carboxylate dehydrogenase: rocA.
* 2-Oxoglutarate <=> L-Glutamate. L-Glutamate + NAD+ + H2O <=> 2-Oxoglutarate + Ammonia + NADH + H+ (R00243, EC 1.4.1.3). Catalysed by glutamate dehydrogenase (NAD(P)+): gdhA.
* (4R)-4-Hydroxy-2-oxoglutarate <=> L-erythro-4-Hydroxyglutamate. L-erythro-4-Hydroxyglutamate + 2-Oxoglutarate <=> (4R)-4-Hydroxy-2-oxoglutarate + L-Glutamate (R05052, EC 2.6.1.1). Catalysed by aspartate aminotransferase: aspC.
* L-erythro-4-Hydroxyglutamate <=> L-1-Pyrroline-3-hydroxy-5-carboxylate. L-1-Pyrroline-3-hydroxy-5-carboxylate + NAD+ + 2 H2O <=> L-erythro-4-Hydroxyglutamate + NADH + H+ (R04444, EC 1.2.1.88). Catalysed by 1-pyrroline-5-carboxylate dehydrogenase: rocA.
* L-erythro-4-Hydroxyglutamate <=> L-1-Pyrroline-3-hydroxy-5-carboxylate. L-1-Pyrroline-3-hydroxy-5-carboxylate + NADP+ + 2 H2O <=> L-erythro-4-Hydroxyglutamate + NADPH + H+ (R04445, EC 1.2.1.88). Catalysed by 1-pyrroline-5-carboxylate dehydrogenase: rocA.
* L-erythro-4-Hydroxyglutamate <=> L-4-Hydroxyglutamate semialdehyde. L-erythro-4-Hydroxyglutamate + NADH + H+ <=> L-4-Hydroxyglutamate semialdehyde + NAD+ + H2O (R05051, EC 1.2.1.88). Catalysed by 1-pyrroline-5-carboxylate dehydrogenase: rocA.
* Glycine <=> L-2-Amino-3-oxobutanoic acid. Acetyl-CoA + Glycine <=> CoA + L-2-Amino-3-oxobutanoic acid (R00371, EC 2.3.1.29). Catalysed by glycine C-acetyltransferase: bioF (NVIE_004830).
* Carbamoyl phosphate + Oxamate <=> Oxalureate. Carbamoyl phosphate + Oxamate <=> Orthophosphate + Oxalureate (R02937, EC 2.1.3.5). Catalysed by oxamate carbamoyltransferase subunit AllF: fdrA (NVIE_015940).
* Acetate <=> Acetyl adenylate. ATP + Acetate <=> Diphosphate + Acetyl adenylate (R00316, EC 6.2.1.1). Catalysed by acetyl-CoA synthetase: acsA1, acsA2.
* Acetyl adenylate <=> Acetyl-CoA. Acetyl adenylate + CoA <=> AMP + Acetyl-CoA (R00236, EC 6.2.1.1). Catalysed by acetyl-CoA synthetase: acsA1, acsA2.
* Acetyl phosphate <=> Acetate. Acetyl phosphate + H2O <=> Acetate + Orthophosphate (R00317, EC 3.6.1.7). Catalysed by acylphosphatase: acyP (NVIE_023500).
* L-Cysteate <=> 3-Sulfopyruvate. L-Cysteate + 2-Oxoglutarate <=> 3-Sulfopyruvate + L-Glutamate (R02433, EC 2.6.1.1). Catalysed by aspartate aminotransferase: aspC.
* Pyruvate <=> Mercaptopyruvate. Mercaptopyruvate + Thioredoxin <=> Hydrogen sulfide + Pyruvate + Thioredoxin disulfide (R03105, EC 2.8.1.2). Catalysed by thiosulfate/3-mercaptopyruvate sulfurtransferase: NVIE_000310, NVIE_000340, NVIE_007760, NVIE_025130.
* Pyruvate <=> Acetate. Pyruvate + Ubiquinone + H2O <=> Acetate + Ubiquinol + CO2 (R03145, EC 1.2.5.1). Catalysed by pyruvate dehydrogenase (quinone): pox (NVIE_000900).
* 3-Sulfinylpyruvate <=> 3-Sulfino-L-alanine. 3-Sulfino-L-alanine + 2-Oxoglutarate <=> 3-Sulfinylpyruvate + L-Glutamate (R02619, EC 2.6.1.1). Catalysed by aspartate aminotransferase: aspC.
* L-Cysteine + [Enzyme]-cysteine <=> [Enzyme]-S-sulfanylcysteine. [Enzyme]-cysteine + L-Cysteine <=> [Enzyme]-S-sulfanylcysteine + L-Alanine (R07460, EC 2.8.1.7). Catalysed by cysteine desulfurase: iscS (NVIE_013760).
* Mercaptopyruvate <=> L-Cysteine. L-Cysteine + 2-Oxoglutarate <=> Mercaptopyruvate + Glutamate (R00896, EC 2.6.1.1). Catalysed by aspartate aminotransferase: aspC.
* Phosphoenolpyruvate <=> Enolpyruvoyl-2-diphospho-5'-guanosine. Phosphoenolpyruvate + GTP <=> Enolpyruvoyl-2-diphospho-5'-guanosine + Diphosphate (R12646, EC 2.7.7.105). Catalysed by 2-phospho-L-lactate/phosphoenolpyruvate guanylyltransferase: cofC.
* Enolpyruvoyl-2-diphospho-5'-guanosine <=> Dehydro coenzyme F420-0. Enolpyruvoyl-2-diphospho-5'-guanosine + 7,8-Didemethyl-8-hydroxy-5-deazariboflavin <=> GMP + Dehydro coenzyme F420-0 (R12648, EC 2.7.8.28). Catalysed by LPPG:FO 2-phospho-L-lactate transferase: cofD.
* L-Threonine O-3-phosphate <=> D-1-Aminopropan-2-ol O-phosphate. L-Threonine O-3-phosphate <=> D-1-Aminopropan-2-ol O-phosphate + CO2 (R06530, EC 4.1.1.81). Catalysed by threonine-phosphate decarboxylase: NVIE_024330.
* Glyoxylate <=> Glycolate. Glycolate + NAD+ <=> Glyoxylate + NADH + H+ (R00717, EC 1.1.1.26). Catalysed by glyoxylate reductase: gyaR.
* D-Glutamate <=> D-Glutamine. D-Glutamine + H2O <=> D-Glutamate + Ammonia (R01579, EC 3.5.1.2). Catalysed by phosphoribosylformylglycinamidine synthase subunit PurQ / glutaminase: purQ.
* 4-Hydroxybutanoic acid <=> 4-Hydroxybutyryl-CoA. 4-Hydroxybutanoic acid + ATP + CoA <=> 4-Hydroxybutyryl-CoA + ADP + Orthophosphate (R10758, EC 6.2.1.56). Catalysed by 4-hydroxybutyrate---CoA ligase (ADP-forming): NVIE_024650.
* Itaconate <=> Itaconyl-CoA. ATP + Itaconate + CoA <=> ADP + Orthophosphate + Itaconyl-CoA (R02404, EC 6.2.1.5). Catalysed by succinyl-CoA synthetase alpha subunit: sucD; succinyl-CoA synthetase beta subunit: sucC.
* 6-Deoxy-5-ketofructose 1-phosphate <=> 2-Amino-3,7-dideoxy-D-threo-hept-6-ulosonic acid. L-Aspartate 4-semialdehyde + 6-Deoxy-5-ketofructose 1-phosphate <=> 2-Amino-3,7-dideoxy-D-threo-hept-6-ulosonic acid + Hydroxypyruvaldehyde phosphate (R08568, EC 2.2.1.10). Catalysed by fructose-bisphosphate aldolase / 2-amino-3,7-dideoxy-D-threo-hept-6-ulosonate synthase: aroGFH.
* 2-Amino-3,7-dideoxy-D-threo-hept-6-ulosonic acid <=> 3-Dehydroquinate. 2-Amino-3,7-dideoxy-D-threo-hept-6-ulosonic acid + H2O + NAD+ <=> 3-Dehydroquinate + Ammonia + NADH + H+ (R08569, EC 1.4.1.24). Catalysed by 3-dehydroquinate synthase II: aroB (NVIE_005840).
* GTP <=> Guanosine 3'-diphosphate 5'-triphosphate. ATP + GTP <=> AMP + Guanosine 3'-diphosphate 5'-triphosphate (R00429, EC 2.7.6.5). Catalysed by GTP pyrophosphokinase: NVIE_026700.
* Guanosine 3'-diphosphate 5'-triphosphate <=> Guanosine 3',5'-bis(diphosphate). Guanosine 3'-diphosphate 5'-triphosphate + H2O <=> Guanosine 3',5'-bis(diphosphate) + Orthophosphate (R03409, EC 3.6.1.11, 3.6.1.40). Catalysed by exopolyphosphatase / guanosine-5'-triphosphate,3'-diphosphate pyrophosphatase: NVIE_020820.
* GTP <=> 3',5'-Cyclic GMP. GTP <=> 3',5'-Cyclic GMP + Diphosphate (R00434, EC 4.6.1.1). Catalysed by adenylate cyclase: NVIE_000190, NVIE_011390, NVIE_019640, NVIE_020130, NVIE_020440, NVIE_027990.
* 3',5'-Cyclic GMP <=> GMP. 3',5'-Cyclic GMP + H2O <=> GMP (R01234, EC 3.1.4.17). Catalysed by 3',5'-cyclic-nucleotide phosphodiesterase: NVIE_014600.
* dGTP <=> dGMP. dGTP + H2O <=> dGMP + Diphosphate (R01855, EC 3.6.1.-). Catalysed by XTP/dITP diphosphohydrolase: NVIE_013570.
* GTP <=> 2-Amino-5-formylamino-6-(5-phospho-D-ribosylamino)pyrimidin-4(3H)-one. GTP + 3 H2O <=> 2-Amino-5-formylamino-6-(5-phospho-D-ribosylamino)pyrimidin-4(3H)-one + 2 Orthophosphate (R07306, EC 3.5.4.29). Catalysed by GTP cyclohydrolase IIa: gch (NVIE_021890).
* GTP <=> dGTP. GTP + Formate <=> dGTP + CO2 + H2O (R11633, EC 1.1.98.6). Catalysed by ribonucleoside-triphosphate reductase (formate): NVIE_020280.
* Tetrahydrofolate <=> 10-Formyltetrahydrofolate. 10-Formyltetrahydrofolate + H2O <=> Formate + Tetrahydrofolate (R00944, EC 3.5.1.10). Catalysed by formyltetrahydrofolate deformylase: purU (NVIE_008750).
* Folinic acid <=> 5,10-Methenyltetrahydrofolate. ATP + Folinic acid + H+ <=> ADP + Orthophosphate + 5,10-Methenyltetrahydrofolate (R02301, EC 6.3.3.2). Catalysed by 5-formyltetrahydrofolate cyclo-ligase: NVIE_0889.
* Tetrahydrofolate <=> 5,10-Methenyltetrahydrofolate. 5'-Phosphoribosylglycinamide + 5,10-Methenyltetrahydrofolate + H2O <=> 5'-Phosphoribosyl-N-formylglycinamide + Tetrahydrofolate (R04326, EC 2.1.2.2). Catalysed by phosphoribosylglycinamide formyltransferase 1: purN.
* Thiosulfate <=> Sulfite. Thiosulfate + Cyanide ion <=> Sulfite + Thiocyanate (R01931, EC 2.8.1.1). Catalysed by thiosulfate/3-mercaptopyruvate sulfurtransferase: NVIE_000310, NVIE_000340, NVIE_007760, NVIE_025130.
* AMP <=> Adenine. AMP + Diphosphate <=> Adenine + 5-Phospho-alpha-D-ribose 1-diphosphate (R00190, EC 2.4.2.7). Catalysed by adenine phosphoribosyltransferase: apt (NVIE_017210).
* P1,P4-Bis(5'-adenosyl)tetraphosphate <=> ATP. P1,P4-Bis(5'-adenosyl)tetraphosphate + H2O <=> ATP + AMP (R00184, EC 3.6.1.17). Catalysed by bis(5'-nucleosidyl)-tetraphosphatase: NVIE_007940, NVIE_017110.
* ATP <=> 3',5'-Cyclic AMP. ATP <=> 3',5'-Cyclic AMP + Diphosphate (R00089, EC 4.6.1.1). Catalysed by adenylate cyclase: NVIE_000190, NVIE_011390, NVIE_019640, NVIE_020130, NVIE_020440, NVIE_027990.
* 3',5'-Cyclic AMP <=> AMP. 3',5'-Cyclic AMP + H2O <=> AMP (R00191, EC 3.1.4.17). Catalysed by 3',5'-cyclic-nucleotide phosphodiesterase: NVIE_014600.
* dADP <=> dAMP. ATP + dAMP <=> ADP + dADP (R01547, EC 2.7.4.3). Catalysed by adenylate kinase: adkA; adenylate kinase: NVIE_022570.
* ATP <=> dATP. ATP + Formate <=> dATP + CO2 + H2O (R11634, EC 1.1.98.6). Catalysed by ribonucleoside-triphosphate reductase (formate): NVIE_020280.
* Cob(I)yrinate a,c diamide <=> Adenosyl cobyrinate a,c diamide. Cob(I)yrinate a,c diamide + ATP <=> Adenosyl cobyrinate a,c diamide + Triphosphate (R05220, EC 2.5.1.17). Catalysed by cob(I)alamin adenosyltransferase: NVIE_013980; cob(I)alamin adenosyltransferase: cobO.
* 1-(5'-Phosphoribosyl)-5-amino-4-imidazolecarboxamide <=> 5-Amino-4-imidazolecarboxyamide. 1-(5'-Phosphoribosyl)-5-amino-4-imidazolecarboxamide + Diphosphate <=> 5-Amino-4-imidazolecarboxyamide + 5-Phospho-alpha-D-ribose 1-diphosphate (R04378, EC 2.4.2.7). Catalysed by adenine phosphoribosyltransferase: apt.
* D-Fructose 1-phosphate <=> Glycerone phosphate. D-Fructose 1-phosphate <=> Glycerone phosphate + D-Glyceraldehyde (R02568, EC 4.1.2.13). Catalysed by fructose 1,6-bisphosphate aldolase/phosphatase: fbp; fructose-bisphosphate aldolase / 2-amino-3,7-dideoxy-D-threo-hept-6-ulosonate synthase: aroGFH.
* CDP <=> CMP. ATP + CMP <=> ADP + CDP (R00512, EC 2.7.4.25). Catalysed by CMP/dCMP kinase: NVIE_013860.
* dUDP <=> dUMP. ATP + dUMP <=> ADP + dUDP (R02098, EC 2.7.4.9). Catalysed by dTMP kinase: NVIE_020810, NVIE_027930, tmk.
* dUMP <=> dCMP. dCMP + H2O <=> dUMP + Ammonia (R01663, EC 3.5.4.12). Catalysed by dCMP deaminase: NVIE_018420.
* dUTP <=> UTP. UTP + Formate <=> dUTP + CO2 + H2O (R11635, EC 1.1.98.6). Catalysed by ribonucleoside-triphosphate reductase (formate): NVIE_020280.
* CTP <=> dCTP. CTP + Formate <=> dCTP + CO2 + H2O (R11636, EC 1.1.98.6). Catalysed by ribonucleoside-triphosphate reductase (formate): NVIE_020280.
* L-Serine <=> 5,10-Methylenetetrahydromethanopterin. L-Serine + 5,6,7,8-Tetrahydromethanopterin <=> 5,10-Methylenetetrahydromethanopterin + Glycine + H2O (R09099, EC 2.1.2.1). Catalysed by glycine hydroxymethyltransferase: glyA.
* Protoporphyrin <=> Magnesium protoporphyrin. ATP + Protoporphyrin + Magnesium cation + H2O <=> ADP + Orthophosphate + Magnesium protoporphyrin + 2 H+ (R03877, EC 6.6.1.1). Catalysed by magnesium chelatase subunit I: NVIE_008220.
* Heme <=> Heme O. Heme + H2O + trans,trans-Farnesyl diphosphate <=> Heme O + Diphosphate (R07411, EC 2.5.1.141). Catalysed by heme o synthase: ctaB-1 (NVIE_003410), ctaB-2 (NVIE_024370).
* alpha-D-Ribose 1-phosphate <=> D-Ribose 5-phosphate (R01057, EC 5.4.2.2). Catalysed by phosphomannomutase / phosphoglucomutase: NVIE_015310, glmM.
* Riboflavin <=> FMN. CTP + Riboflavin <=> CDP + FMN (R08574, EC 2.7.1.161). Catalysed by riboflavin kinase, archaea type: ribK (NVIE_003160).
* Thiamin diphosphate <=> Thiamin triphosphate. Thiamin diphosphate + ADP <=> Thiamin triphosphate + AMP (R11319, EC 2.7.4.3). Catalysed by adenylate kinase: adkA.
* Inositol 1-phosphate <=> myo-Inositol. Inositol 1-phosphate + H2O <=> myo-Inositol + Orthophosphate (R01185, EC 3.1.3.25). Catalysed by myo-inositol-1(or 4)-monophosphatase: NVIE_022020, NVIE_025260.
* 2-Polyprenyl-6-methoxy-1,4-benzoquinone <=> 2-Polyprenyl-3-methyl-6-methoxy-1,4-benzoquinone. 2-Polyprenyl-6-methoxy-1,4-benzoquinone + S-Adenosyl-L-methionine <=> 2-Polyprenyl-3-methyl-6-methoxy-1,4-benzoquinone + S-Adenosyl-L-homocysteine (R08774). Catalysed by demethylmenaquinone methyltransferase / 2-methoxy-6-polyprenyl-1,4-benzoquinol methylase: ubiE1, ubiE2.
* NAD+ <=> NADP+. ATP + NAD+ <=> ADP + NADP+ (R00104, EC 2.7.1.23). Catalysed by NAD+ kinase: NVIE_000330, NVIE_005530.
* dCDP <=> dCMP. ATP + dCMP <=> ADP + dCDP (R01665, EC 2.7.4.25). Catalysed by CMP/dCMP kinase: NVIE_013860.
* (beta-D-Mannuronate)n <=> (Alginate)n (R08693, EC 5.1.3.37). Catalysed by mannuronan 5-epimerase: NVIE_010460.
* GDP-mannose <=> 2-(alpha-D-Mannosyl)-3-phosphoglycerate. GDP-mannose + 3-Phospho-D-glycerate <=> GDP + 2-(alpha-D-Mannosyl)-3-phosphoglycerate (R05768, EC 2.4.1.217). Catalysed by mannosyl-3-phosphoglycerate synthase: mngA (NVIE_006110).
* L-Alanine <=> Pyruvate. L-Alanine + NAD+ + H2O <=> Pyruvate + Ammonia + NADH + H+ (R00396, EC 1.4.1.1). Catalysed by alanine dehydrogenase: ald (NVIE_011180).
* Links Coenzyme M + 5-Methyl-H4SPT and 2-(Methylthio)ethanesulfonate + Tetrahydrosarcinapterin. 5-Methyl-H4SPT + Coenzyme M + 2 Sodium cation(side 1) <=> Tetrahydrosarcinapterin + 2-(Methylthio)ethanesulfonate + 2 Sodium cation(side 2) (R12291, EC 7.2.1.4). Catalysed by tetrahydromethanopterin S-methyltransferase subunit A: NVIE_004250.
* 4-Guanidinobutanoate <=> 4-Aminobutanoate. 4-Guanidinobutanoate + H2O <=> 4-Aminobutanoate + Urea (R01990, EC 3.5.3.7). Catalysed by guanidinobutyrase: NVIE_014910.
* Indole <=> L-Tryptophan. L-Serine + Indole <=> L-Tryptophan + H2O (R00674, EC 4.2.1.20). Catalysed by tryptophan synthase alpha chain: trpA; tryptophan synthase beta chain: trpB.
* O-Phospho-L-serine <=> L-Cysteine. O-Phospho-L-serine + Hydrogen sulfide <=> L-Cysteine + Orthophosphate (R07274, EC 2.5.1.47). Catalysed by cysteine synthase: cysM1.
* 7,8-Diaminononanoate <=> 8-Amino-7-(carboxyamino)nonanoate. 7,8-Diaminononanoate + CO2 <=> 8-Amino-7-(carboxyamino)nonanoate (R12933, EC 6.3.3.3). Catalysed by dethiobiotin synthetase: bioD.
* Biotin <=> Biotinyl-5'-AMP. ATP + Biotin <=> Diphosphate + Biotinyl-5'-AMP (R01074, EC 6.3.4.15). Catalysed by BirA family transcriptional regulator, biotin operon repressor / biotin---[acetyl-CoA-carboxylase] ligase: birA (NVIE_006150).
* Biotinyl-5'-AMP <=> Holo-[carboxylase]. Biotinyl-5'-AMP + Apo-[carboxylase] <=> AMP + Holo-[carboxylase] (R05145, EC 6.3.4.15). Catalysed by BirA family transcriptional regulator, biotin operon repressor / biotin---[acetyl-CoA-carboxylase] ligase: birA.
* Urea <=> HCO3-. Urea + 2 H2O <=> HCO3- + 2 Ammonia (R13420, EC 3.5.1.5). Catalysed by urease subunit alpha: ureC1 (NVIE_014740), ureC2 (NVIE_015020); urease subunit beta: ureB1 (NVIE_014750), ureB2 (NVIE_015010); urease subunit gamma: ureA1 (NVIE_014760), ureA2 (NVIE_015000).
* HCO3- <=> CO2. HCO3- + H+ <=> CO2 + H2O (R10092, EC 4.2.1.1). Catalysed by carbonic anhydrase: NVIE_017960.
* 4a-Hydroxytetrahydrobiopterin <=> Dihydrobiopterin. 4a-Hydroxytetrahydrobiopterin <=> Dihydrobiopterin + H2O (R04734, EC 4.2.1.96). Catalysed by 4a-hydroxytetrahydrobiopterin dehydratase: NVIE_017900, NVIE_028070.
* O-Acetyl-L-serine <=> S-Sulfo-L-cysteine. O-Acetyl-L-serine + Thiosulfate <=> S-Sulfo-L-cysteine + Acetate (R03132, EC 2.5.1.144). Catalysed by S-sulfo-L-cysteine synthase (O-acetyl-L-serine-dependent): cysM2 (NVIE_008170).
* Reduced FMN <=> Dimethylbenzimidazole. Reduced FMN + Oxygen <=> Dimethylbenzimidazole + D-Erythrose 4-phosphate + H2O (R09083, EC 1.13.11.79). Catalysed by 5,6-dimethylbenzimidazole synthase: NVIE_015450.
* Reduced FMN <=> Prenylated FMNH2. Dimethylallyl phosphate + Reduced FMN <=> Prenylated FMNH2 + Orthophosphate (R11225, EC 2.5.1.129). Catalysed by flavin prenyltransferase: NVIE_017280.
* Ureidoacrylate <=> Aminoacrylate. Ureidoacrylate + H2O <=> Aminoacrylate + Carbamate (R09980, EC 3.5.1.110). Catalysed by ureidoacrylate peracid hydrolase: NVIE_026260.
* Propanoate <=> Propanoyl-CoA. ATP + Propanoate + CoA <=> AMP + Diphosphate + Propanoyl-CoA (R00925, EC 6.2.1.1). Catalysed by acetyl-CoA synthetase: acsA1, acsA2.
* myo-Inositol 4-phosphate <=> myo-Inositol. myo-Inositol 4-phosphate + H2O <=> myo-Inositol + Orthophosphate (R01186, EC 3.1.3.25). Catalysed by myo-inositol-1(or 4)-monophosphatase: NVIE_022020, NVIE_025260.
* 3,4-Dihydroxymandelaldehyde <=> 3,4-Dihydroxyphenylethyleneglycol. 3,4-Dihydroxyphenylethyleneglycol + NAD+ <=> 3,4-Dihydroxymandelaldehyde + NADH + H+ (R04880, EC 1.1.1.1). Catalysed by alcohol dehydrogenase, propanol-preferring: adh2, adh5.
* Creatinine <=> Creatine. Creatinine + H2O <=> Creatine (R01884, EC 3.5.2.10). Catalysed by creatinine amidohydrolase: NVIE_0897.
* N-Methylhydantoin <=> N-Carbamoylsarcosine. ATP + N-Methylhydantoin + 2 H2O <=> ADP + Orthophosphate + N-Carbamoylsarcosine (R03187, EC 3.5.2.14). Catalysed by N-methylhydantoinase A: NVIE_010210.
* L-Glutamate 5-semialdehyde <=> L-Glutamate. L-Glutamate 5-semialdehyde + NAD+ + H2O <=> L-Glutamate + NADH + H+ (R00245, EC 1.2.1.88). Catalysed by 1-pyrroline-5-carboxylate dehydrogenase: rocA.
* D-Glucose 6-phosphate <=> 1D-myo-Inositol 3-phosphate (R07324, EC 5.5.1.4). Catalysed by myo-inositol-1-phosphate synthase: ino (NVIE_003260), NVIE_008100.
* Cys-Gly <=> Glycine + L-Cysteine. Cys-Gly + H2O <=> L-Cysteine + Glycine (R00899, EC 3.4.11.1, 3.4.11.2). Catalysed by leucyl aminopeptidase: pepA (NVIE_017650); aminopeptidase N: NVIE_018390.
* R-S-Cysteinylglycine <=> S-Substituted L-cysteine. R-S-Cysteinylglycine + H2O <=> S-Substituted L-cysteine + Glycine (R04951, EC 3.4.11.1, 3.4.11.2). Catalysed by leucyl aminopeptidase: pepA; aminopeptidase N: NVIE_018390.
* L-Fuculose 1-phosphate <=> Glycerone phosphate. L-Fuculose 1-phosphate <=> Glycerone phosphate + (S)-Lactaldehyde (R02262, EC 4.1.2.17). Catalysed by L-fuculose-phosphate aldolase: NVIE_005610.
* L-Asparagine <=> L-Aspartate. ATP + L-Aspartate + L-Glutamine + H2O <=> AMP + Diphosphate + L-Asparagine + L-Glutamate (R00578, EC 6.3.5.4). Catalysed by asparagine synthase (glutamine-hydrolysing): asnB (NVIE_008710), asn1 (NVIE_011110), asn2 (NVIE_026410), NVIE_028600.
* ITP <=> IMP. ITP + H2O <=> IMP + Diphosphate (R00720, EC 3.6.1.66). Catalysed by XTP/dITP diphosphohydrolase: NVIE_013570.
* ITP <=> IDP. ATP + IDP <=> ADP + ITP (R00722, EC 2.7.4.6). Catalysed by nucleoside-diphosphate kinase: NVIE_029280.
* Ethanol <=> Acetaldehyde. Ethanol + NAD+ <=> Acetaldehyde + NADH + H+ (R00754, EC 1.1.1.1). Catalysed by alcohol dehydrogenase, propanol-preferring: adh2, adh5.
* D-Sorbitol <=> D-Fructose. D-Sorbitol + NAD+ <=> D-Fructose + NADH + H+ (R00875, EC 1.1.1.14). Catalysed by L-iditol 2-dehydrogenase: NVIE_008530.
* P1,P4-Bis(5'-uridyl) tetraphosphate <=> UTP. P1,P4-Bis(5'-uridyl) tetraphosphate + H2O <=> UTP + UMP (R00969, EC 3.6.1.17). Catalysed by bis(5'-nucleosidyl)-tetraphosphatase: NVIE_007940, NVIE_017110.
* Dolichyl phosphate D-mannose <=> GDP-mannose + Dolichyl phosphate. GDP-mannose + Dolichyl phosphate <=> GDP + Dolichyl phosphate D-mannose (R01009, EC 2.4.1.83). Catalysed by dolichol-phosphate mannosyltransferase: dpm (NVIE_004280).
* D-Ribose <=> D-Ribose 5-phosphate. ATP + D-Ribose <=> ADP + D-Ribose 5-phosphate (R01051, EC 2.7.1.15). Catalysed by ribokinase: NVIE_024230.
* ADP-ribose <=> D-Ribose 5-phosphate. ADP-ribose + H2O <=> AMP + D-Ribose 5-phosphate (R01054, EC 3.6.1.13, 3.6.1.-). Catalysed by ADP-ribose diphosphatase: NVIE_020960, NVIE_026070, NVIE_028030.
* P1,P4-Bis(5'-guanosyl) tetraphosphate <=> GTP. P1,P4-Bis(5'-guanosyl) tetraphosphate + H2O <=> GTP + GMP (R01232, EC 3.6.1.17). Catalysed by bis(5'-nucleosidyl)-tetraphosphatase: NVIE_007940, NVIE_017110.
* Cob(I)alamin <=> Cobamide coenzyme. ATP + Cob(I)alamin <=> Triphosphate + Cobamide coenzyme (R01492, EC 2.5.1.17). Catalysed by cob(I)alamin adenosyltransferase: NVIE_013980; cob(I)alamin adenosyltransferase: cobO.
* (R)-S-Lactoylglutathione <=> (R)-Lactate. (R)-S-Lactoylglutathione + H2O <=> Glutathione + (R)-Lactate (R01736, EC 3.1.2.6). Catalysed by hydroxyacylglutathione hydrolase: gloB (NVIE_002350).
* Nicotinamide D-ribonucleotide <=> NAD+. ATP + Nicotinamide D-ribonucleotide <=> Diphosphate + NAD+ (R00137, EC 2.7.7.1). Catalysed by nicotinamide-nucleotide adenylyltransferase: NVIE_013200, NVIE_022370.
* 2-Deoxy-D-ribose 5-phosphate <=> Deoxyribose. 2-Deoxy-D-ribose 5-phosphate + ADP <=> Deoxyribose + ATP (R02750, EC 2.7.1.15). Catalysed by ribokinase: NVIE_024230.
* 3-Oxoacyl-[acyl-carrier protein] <=> (3R)-3-Hydroxyacyl-[acyl-carrier protein]. (3R)-3-Hydroxyacyl-[acyl-carrier protein] + NADP+ <=> 3-Oxoacyl-[acyl-carrier protein] + NADPH + H+ (R02767, EC 1.1.1.100). Catalysed by 3-oxoacyl-[acyl-carrier protein] reductase: fabG1, NVIE_011750.
* P1,P4-Bis(5'-xanthosyl) tetraphosphate <=> XTP. P1,P4-Bis(5'-xanthosyl) tetraphosphate + H2O <=> XTP + Xanthosine 5'-phosphate (R02805, EC 3.6.1.17). Catalysed by bis(5'-nucleosidyl)-tetraphosphatase: NVIE_007940, NVIE_017110.
* XTP <=> Xanthosine 5'-phosphate. XTP + H2O <=> Xanthosine 5'-phosphate + Diphosphate (R02720, EC 3.6.1.66). Catalysed by XTP/dITP diphosphohydrolase: NVIE_013570.
* Vinylacetyl-CoA <=> Crotonoyl-CoA (R03031, EC 5.3.3.3). Catalysed by 4-hydroxybutyryl-CoA dehydratase / vinylacetyl-CoA-Delta-isomerase: NVIE_017160.
* Carbamate <=> Carbamoyl phosphate. ATP + Carbamate <=> ADP + Carbamoyl phosphate (R01395, EC 6.3.5.5). Catalysed by carbamoyl-phosphate synthase large subunit: carB; carbamoyl-phosphate synthase small subunit: carA.
* L-Selenocysteine <=> L-Alanine + Hydrogen selenide. L-Selenocysteine + Reduced acceptor <=> Hydrogen selenide + L-Alanine + Acceptor (R03599, EC 4.4.1.16). Catalysed by cysteine desulfurase / selenocysteine lyase: sufS (NVIE_012460), csd (NVIE_029160).
* Glutaminyl-tRNA <=> L-Glutamyl-tRNA(Gln). Glutaminyl-tRNA + L-Glutamate + Orthophosphate + ADP <=> L-Glutamyl-tRNA(Gln) + L-Glutamine + ATP + H2O (R03905, EC 6.3.5.7). Catalysed by aspartyl-tRNA(Asn)/glutamyl-tRNA(Gln) amidotransferase subunit A: gatA (NVIE_014120), NVIE_015880; aspartyl-tRNA(Asn)/glutamyl-tRNA(Gln) amidotransferase subunit B: gatB (NVIE_014110); aspartyl-tRNA(Asn)/glutamyl-tRNA(Gln) amidotransferase subunit C: gatC (NVIE_014130); glutamyl-tRNA(Gln) amidotransferase subunit E: gatE (NVIE_013240); glutamyl-tRNA(Gln) amidotransferase subunit D: gatD (NVIE_013230).
* Phenylpropanoate <=> cis-3-(Carboxy-ethyl)-3,5-cyclo-hexadiene-1,2-diol. Phenylpropanoate + Oxygen + NADH + H+ <=> cis-3-(Carboxy-ethyl)-3,5-cyclo-hexadiene-1,2-diol + NAD+ (R06782, EC 1.14.12.19). Catalysed by 3-phenylpropionate/trans-cinnamate dioxygenase ferredoxin component: NVIE_012450.
* Selenohomocysteine <=> L-Selenomethionine. Selenohomocysteine + 5-Methyltetrahydropteroyltri-L-glutamate <=> L-Selenomethionine + Tetrahydropteroyltri-L-glutamate (R09365, EC 2.1.1.13). Catalysed by 5-methyltetrahydrofolate--homocysteine methyltransferase: metH, metH1.
* L-Selenomethionine <=> Selenomethionyl-tRNA(Met). ATP + L-Selenomethionine + tRNA(Met) <=> AMP + Diphosphate + Selenomethionyl-tRNA(Met) (R04773, EC 6.1.1.10). Catalysed by methionyl-tRNA synthetase: metG (NVIE_022380).
* trans-3-Chloroallyl aldehyde <=> trans-3-Chloro-2-propene-1-ol. trans-3-Chloro-2-propene-1-ol + NAD+ <=> trans-3-Chloroallyl aldehyde + NADH + H+ (R05233, EC 1.1.1.1). Catalysed by alcohol dehydrogenase, propanol-preferring: adh2, adh5.
* cis-3-Chloroallyl aldehyde <=> cis-3-Chloro-2-propene-1-ol. cis-3-Chloro-2-propene-1-ol + NAD+ <=> cis-3-Chloroallyl aldehyde + NADH + H+ (R05234, EC 1.1.1.1). Catalysed by alcohol dehydrogenase, propanol-preferring: adh2, adh5.
* cis-2-Chloro-4-carboxymethylenebut-2-en-1,4-olide <=> 2-Chloromaleylacetate. cis-2-Chloro-4-carboxymethylenebut-2-en-1,4-olide + H2O <=> 2-Chloromaleylacetate (R05511, EC 3.1.1.45). Catalysed by carboxymethylenebutenolidase: NVIE_024180.
* Biuret <=> Urea-1-carboxylate. Biuret + H2O <=> Urea-1-carboxylate + Ammonia (R05563, EC 3.5.1.84). Catalysed by biuret amidohydrolase: NVIE_015850.
* Cobalt-precorrin 3 <=> Cobalt-precorrin 4. Cobalt-precorrin 3 + S-Adenosyl-L-methionine <=> Cobalt-precorrin 4 + S-Adenosyl-L-homocysteine (R05809, EC 2.1.1.131). Catalysed by precorrin-3B C17-methyltransferase / cobalt-factor III methyltransferase: cbiHC.
* 4-Fluoromuconolactone <=> 2-Maleylacetate. 4-Fluoromuconolactone + H2O <=> 2-Maleylacetate + Hydrofluoric acid (R08121, EC 3.1.1.45). Catalysed by carboxymethylenebutenolidase: NVIE_024180.
* (S)-2-Aminobutanoate <=> 2-Oxobutanoate. (S)-2-Aminobutanoate + 2-Oxoglutarate <=> 2-Oxobutanoate + L-Glutamate (R10991, EC 2.6.1.42). Catalysed by branched-chain amino acid aminotransferase: ilvE1, ilvE2.

[Other genes on the map]
* NVIE_018270: hypothetical protein [K02107]
* atpA (NVIE_022900): archaeal A1A0-type ATP synthase, subunit A [K02117; EC 7.1.2.2, 7.2.2.1]
* atpB (NVIE_022910): archaeal A1A0-type ATP synthase, subunit B [K02118]
* atpC (NVIE_022990): archaeal A1A0-type ATP synthase, subunit C [K02119]
* atpD (NVIE_022920): archaeal A1A0-type ATP synthase, subunit D [K02120]
* atpE (NVIE_022890): archaeal A1A0-type ATP synthase, subunit E [K02121]
* atpF (NVIE_005620): archaeal A1A0-type ATP synthase, subunit F [K02122]
* atpI (NVIE_022970): archaeal A1A0-type ATP synthase, subunit I [K02123]
* coxA2 (NVIE_001340): heme-copper oxidase subunit I [K02274; EC 7.1.1.9]
* coxA1 (NVIE_027540): heme-copper oxidase subunit I [K02274; EC 7.1.1.9]
* coxB (NVIE_027530): putative heme-copper oxidase subunit II [K02275; EC 7.1.1.9]
* NVIE_003120: CoA-binding protein [K18594; EC 6.2.1.-]
* NVIE_014030: LOR/SDH bifunctional protein [K28013; EC 4.3.1.12]

[Modules complete in this genome]
* Valine/isoleucine biosynthesis, pyruvate => valine / 2-oxobutanoate => isoleucine (M00019)
* C10-C20 isoprenoid biosynthesis, bacteria (M00364)
* C10-C20 isoprenoid biosynthesis, archaea (M00365)
* Lysine biosynthesis, mediated by LysW, 2-aminoadipate => lysine (M00031)
* Adenine ribonucleotide biosynthesis, IMP => ADP,ATP (M00049)
* Pyrimidine ribonucleotide biosynthesis, UMP => UDP/UTP,CDP/CTP (M00052)
* Succinate dehydrogenase, prokaryotes (M00149)
* Citrate cycle, first carbon oxidation, oxaloacetate => 2-oxoglutarate (M00010)
* Gluconeogenesis, oxaloacetate => fructose-6P (M00003)
* PRPP biosynthesis, ribose-5P => PRPP (M00005)
* Threonine biosynthesis, aspartate => homoserine => threonine (M00018)
* F420 biosynthesis, archaea (M00378)
* Assimilatory sulfate reduction, sulfate => H2S (M00176)
* Isoleucine biosynthesis, threonine => 2-oxobutanoate => isoleucine (M00570)
* Leucine biosynthesis, 2-oxoisovalerate => 2-oxoisocaproate (M00432)
* C5 isoprenoid biosynthesis, mevalonate pathway, archaea (M00849)
* Arginine biosynthesis, ornithine => arginine (M00844)
* Proline degradation, proline => glutamate (M00970)
* Pyridoxal phosphate biosynthesis, R5P + glyceraldehyde-3P + glutamine => pyridoxal-P (M00916)
* Thiamine biosynthesis, archaea, AIR (+ NAD+) => TMP/TPP (M00896)
* GDP-Man biosynthesis, Fru-6P => GDP-Man (M01000)

[Related pathways]
* Glycolysis / Gluconeogenesis; Citrate cycle (TCA cycle); Pentose phosphate pathway; Pentose and glucuronate interconversions; Fructose and mannose metabolism; Galactose metabolism; Fatty acid biosynthesis; Fatty acid degradation; Ubiquinone and other terpenoid-quinone biosynthesis; Oxidative phosphorylation; Arginine biosynthesis; Purine metabolism; Pyrimidine metabolism; Alanine, aspartate and glutamate metabolism; Glycine, serine and threonine metabolism; Monobactam biosynthesis; Cysteine and methionine metabolism; Valine, leucine and isoleucine degradation; Valine, leucine and isoleucine biosynthesis; Lysine biosynthesis; Lysine degradation; Arginine and proline metabolism; Histidine metabolism; Tyrosine metabolism; Phenylalanine metabolism; Chlorocyclohexane and chlorobenzene degradation; Benzoate degradation; Fluorobenzoate degradation; Phenylalanine, tyrosine and tryptophan biosynthesis; Novobiocin biosynthesis; beta-Alanine metabolism; Selenocompound metabolism; D-Amino acid metabolism; Glutathione metabolism; Amino sugar and nucleotide sugar metabolism; Streptomycin biosynthesis; O-Antigen repeat unit biosynthesis; Exopolysaccharide biosynthesis; Teichoic acid biosynthesis; Inositol phosphate metabolism; Glycerophospholipid metabolism; Pyruvate metabolism; Toluene degradation; Chloroalkane and chloroalkene degradation; Naphthalene degradation; Aminobenzoate degradation; Glyoxylate and dicarboxylate metabolism; Propanoate metabolism; Butanoate metabolism; C5-Branched dibasic acid metabolism; One carbon pool by folate; Methane metabolism; Carbon fixation by Calvin cycle; Other carbon fixation pathways; Thiamine metabolism; Riboflavin metabolism; Vitamin B6 metabolism; Nicotinate and nicotinamide metabolism; Pantothenate and CoA biosynthesis; Biotin metabolism; Folate biosynthesis; Atrazine degradation; Porphyrin metabolism; Terpenoid backbone biosynthesis; Nitrogen metabolism; Sulfur metabolism
